A KEGG organism pathway
Organism: Tsukamurella sp. PLM1 (Prokaryotes > Bacteria > Actinomycetota > Tsukamurella) (part 2 of 3)
Derived from the reference map by orthology, which does not show that the pathway is active here.

Reaction sequence 19
3. dTDP-4-oxo-6-deoxy-D-glucose <=> dTDP-4-dehydro-beta-L-rhamnose (R06514, EC 5.1.3.13). Catalysed by dTDP-4-dehydrorhamnose 3,5-epimerase: MTP03_42630.
4. dTDP-4-dehydro-beta-L-rhamnose <=> dTDP-L-rhamnose. dTDP-L-rhamnose + NADP+ <=> dTDP-4-dehydro-beta-L-rhamnose + NADPH + H+ (R02777, EC 1.1.1.133). Catalysed by dTDP-4-dehydrorhamnose reductase: rmlD (MTP03_36550).

Reaction sequence 20 (genes listed for only part of it)
1. Lycopene <=> gamma-Carotene (R05341, EC 5.5.1.19). Catalysed by lycopene beta-cyclase: MTP03_27950.
2. gamma-Carotene <=> beta-Carotene (R03824, EC 5.5.1.19). Catalysed by lycopene beta-cyclase: MTP03_27950.
3. beta-Carotene <=> beta-Cryptoxanthin. Reaction R07558. No gene is listed for this step.
4. beta-Cryptoxanthin <=> Zeaxanthin. Reaction R07559. No gene is listed for this step.

Further reactions
  OPC8-CoA <=> trans-2-Enoyl-OPC8-CoA. OPC8-CoA + FAD <=> trans-2-Enoyl-OPC8-CoA + FADH2 (R07888, EC 1.3.3.6). Catalysed by acyl-CoA oxidase: MTP03_05730.
  3-Oxo-OPC8-CoA <=> OPC6-CoA. OPC6-CoA + Acetyl-CoA <=> CoA + 3-Oxo-OPC8-CoA (R07891, EC 2.3.1.16). Catalysed by acetyl-CoA acyltransferase: atoB_2 (MTP03_43060), atoB_3 (MTP03_43140).
  OPC6-CoA <=> trans-2-Enoyl-OPC6-CoA. OPC6-CoA + FAD <=> trans-2-Enoyl-OPC6-CoA + FADH2 (R07892, EC 1.3.3.6). Catalysed by acyl-CoA oxidase: MTP03_05730.
  3-Oxo-OPC6-CoA <=> OPC4-CoA. OPC4-CoA + Acetyl-CoA <=> CoA + 3-Oxo-OPC6-CoA (R07895, EC 2.3.1.16). Catalysed by acetyl-CoA acyltransferase: atoB_2, atoB_3.
  OPC4-CoA <=> trans-2-Enoyl-OPC4-CoA. OPC4-CoA + FAD <=> trans-2-Enoyl-OPC4-CoA + FADH2 (R07896, EC 1.3.3.6). Catalysed by acyl-CoA oxidase: MTP03_05730.
  3-Oxo-OPC4-CoA <=> (+)-7-Isojasmonic acid CoA. (+)-7-Isojasmonic acid CoA + Acetyl-CoA <=> CoA + 3-Oxo-OPC4-CoA (R07899, EC 2.3.1.16). Catalysed by acetyl-CoA acyltransferase: atoB_2, atoB_3.
  15-cis-Phytoene <=> all-trans-Phytofluene. 15-cis-Phytoene + Acceptor <=> all-trans-Phytofluene + Reduced acceptor (R09692, EC 1.3.99.28, 1.3.99.29, 1.3.99.31). Catalysed by phytoene desaturase: MTP03_03720.
  all-trans-Phytofluene <=> all-trans-zeta-Carotene. all-trans-Phytofluene + Acceptor <=> all-trans-zeta-Carotene + Reduced acceptor (R04787, EC 1.3.99.28, 1.3.99.29, 1.3.99.31). Catalysed by phytoene desaturase: MTP03_03720.
  all-trans-zeta-Carotene <=> all-trans-Neurosporene. all-trans-zeta-Carotene + Reduced acceptor + Oxygen <=> all-trans-Neurosporene + 2 H2O + Acceptor (R04798, EC 1.3.99.26, 1.3.99.28, 1.3.99.31). Catalysed by phytoene desaturase: MTP03_03720.
  all-trans-Neurosporene <=> Lycopene. all-trans-Neurosporene + Reduced acceptor + Oxygen <=> Lycopene + Acceptor + 2 H2O (R04800, EC 1.3.99.26, 1.3.99.31). Catalysed by phytoene desaturase: MTP03_03720.
  Acetyl-CoA <=> Acetoacetyl-CoA. 2 Acetyl-CoA <=> CoA + Acetoacetyl-CoA (R00238, EC 2.3.1.16, 2.3.1.9). Catalysed by acetyl-CoA C-acetyltransferase: MTP03_02380, MTP03_03200, MTP03_06970, MTP03_13250, MTP03_14650, atoB_1 (MTP03_20480), MTP03_43030, atoB_2, atoB_3, atoB_4 (MTP03_47330).
  2-Phosphoglycolate <=> Glycolate. 2-Phosphoglycolate + H2O <=> Glycolate + Orthophosphate (R01334, EC 3.1.3.18). Catalysed by phosphoglycolate phosphatase: MTP03_27440.
  Glycolate + Oxygen <=> Glyoxylate + Hydrogen peroxide (R00475, EC 1.1.3.15). Catalysed by glycolate dehydrogenase FAD-linked subunit: MTP03_01750.
  Hydrogen peroxide <=> Oxygen. 2 Hydrogen peroxide <=> Oxygen + 2 H2O (R00009, EC 1.11.1.6). Catalysed by catalase: MTP03_04930.
  Glyoxylate + L-Glutamate <=> 2-Oxoglutarate + Glycine. Glycine + 2-Oxoglutarate <=> Glyoxylate + L-Glutamate (R00372, EC 2.6.1.-). Catalysed by 2-aminoadipate transaminase: MTP03_37040.
  Glycine <=> L-Serine. 5,10-Methylenetetrahydrofolate + Glycine + H2O <=> Tetrahydrofolate + L-Serine (R00945, EC 2.1.2.1). Catalysed by glycine hydroxymethyltransferase: glyA (MTP03_10850).
  Glycine <=> Ammonia. Glycine + Tetrahydrofolate + NAD+ <=> 5,10-Methylenetetrahydrofolate + Ammonia + CO2 + NADH + H+ (R01221, EC 1.4.1.27). Catalysed by glycine cleavage system P protein (glycine dehydrogenase): gcvP (MTP03_26110); dihydrolipoyl dehydrogenase: MTP03_41340; glycine cleavage system H protein: gcvH (MTP03_26220).
  2-Methoxy-6-all-trans-polyprenyl-1,4-benzoquinol <=> 5-Methoxy-2-methyl-3-(all-trans-polyprenyl)benzene-1,4-diol. S-Adenosyl-L-methionine + 2-Methoxy-6-all-trans-polyprenyl-1,4-benzoquinol <=> S-Adenosyl-L-homocysteine + 5-Methoxy-2-methyl-3-(all-trans-polyprenyl)benzene-1,4-diol (R09737, EC 2.1.1.201). Catalysed by demethylmenaquinone methyltransferase / 2-methoxy-6-polyprenyl-1,4-benzoquinol methylase: MTP03_06230.
  D-Fructose 6-phosphate <=> D-Mannose 6-phosphate. D-Mannose 6-phosphate <=> D-Fructose 6-phosphate (R00772, EC 5.3.1.8). Catalysed by mannose-6-phosphate isomerase: MTP03_12370.
  D-Mannose 6-phosphate <=> D-Mannose 1-phosphate (R01818, EC 5.4.2.8). Catalysed by phosphomannomutase: manB (MTP03_12360), MTP03_37330.
  D-Mannose 1-phosphate <=> GDP-mannose. GTP + D-Mannose 1-phosphate <=> Diphosphate + GDP-mannose (R00885, EC 2.7.7.13). Catalysed by mannose-1-phosphate guanylyltransferase: MTP03_36520.
  Anthraniloyl-CoA <=> 2-Methylquinolin-4-ol. Anthraniloyl-CoA + 2 Malonyl-CoA <=> 2-Methylquinolin-4-ol + 3 CO2 + 3 CoA (R12049, EC 2.3.1.-). Catalysed by acyl carrier protein: MTP03_09670, acpM (MTP03_31270).
  Indoleglycerol phosphate <=> Indole. Indoleglycerol phosphate <=> Indole + D-Glyceraldehyde 3-phosphate (R02340, EC 4.2.1.20). Catalysed by tryptophan synthase alpha chain: trpA; tryptophan synthase beta chain: trpB; tryptophan synthase beta chain: MTP03_23860.
  L-Methionine <=> S-Adenosyl-L-methionine. Orthophosphate + Diphosphate + S-Adenosyl-L-methionine <=> ATP + L-Methionine + H2O (R00177, EC 2.5.1.6). Catalysed by S-adenosylmethionine synthetase: metK (MTP03_29290).
  delta-Carotene <=> alpha-Carotene (R06962, EC 5.5.1.19). Catalysed by lycopene beta-cyclase: MTP03_27950.
  Fe-coproporphyrin III <=> Heme. Fe-coproporphyrin III + 2 Hydrogen peroxide <=> Heme + 2 CO2 + 4 H2O (R11522, EC 1.3.98.5). Catalysed by hydrogen peroxide-dependent heme synthase: MTP03_20910.
  L-Arogenate <=> L-Phenylalanine. L-Arogenate <=> L-Phenylalanine + H2O + CO2 (R00691, EC 4.2.1.51). Catalysed by prephenate dehydratase: pheA.
  O-Acetyl-L-serine + Hydrogen sulfide <=> L-Cysteine. O-Acetyl-L-serine + Hydrogen sulfide <=> L-Cysteine + Acetate (R00897, EC 2.5.1.47). Catalysed by cysteine synthase: MTP03_05890, MTP03_41920.
  Acyl-carrier protein + Malonyl-CoA <=> Malonyl-[acyl-carrier protein]. Malonyl-CoA + Acyl-carrier protein <=> CoA + Malonyl-[acyl-carrier protein] (R01626, EC 2.3.1.39). Catalysed by [acyl-carrier-protein] S-malonyltransferase: fabD (MTP03_31260).
  Links Long-chain acyl-[acyl-carrier protein] + Malonyl-[acyl-carrier protein] and Acyl-carrier protein + Long-chain 3-oxoacyl-[acyl-carrier protein]. Long-chain acyl-[acyl-carrier protein] + Malonyl-[acyl-carrier protein] <=> Long-chain 3-oxoacyl-[acyl-carrier protein] + CO2 + Acyl-carrier protein (R13258, EC 2.3.1.293). Catalysed by meromycolic acid 3-oxoacyl-[acyl-carrier protein] synthase I: MTP03_27750, MTP03_31280.
  Links Very-long-chain acyl-[acyl-carrier protein] + Malonyl-[acyl-carrier protein] and Acyl-carrier protein + Very-long-chain 3-oxoacyl-[acyl-carrier protein]. Very-long-chain acyl-[acyl-carrier protein] + Malonyl-[acyl-carrier protein] <=> Very-long-chain 3-oxoacyl-[acyl-carrier protein] + CO2 + Acyl-carrier protein (R13262, EC 2.3.1.293). Catalysed by meromycolic acid 3-oxoacyl-[acyl-carrier protein] synthase I: MTP03_27750, MTP03_31280.
  Ultra-long-chain mono-unsaturated acyl-[acyl-carrier protein] + Malonyl-[acyl-carrier protein] <=> Ultra-long-chain mono-unsaturated 3-oxo-fatty acyl-[acyl-carrier protein]. Ultra-long-chain mono-unsaturated acyl-[acyl-carrier protein] + Malonyl-[acyl-carrier protein] <=> Ultra-long-chain mono-unsaturated 3-oxo-fatty acyl-[acyl-carrier protein] + CO2 + Acyl-carrier protein (R13266, EC 2.3.1.293). Catalysed by meromycolic acid 3-oxoacyl-[acyl-carrier protein] synthase I: MTP03_27750, MTP03_31280.
  Ultra-long-chain mono-unsaturated 3-oxo-fatty acyl-[acyl-carrier protein] <=> Ultra-long-chain mono-unsaturated (3R)-3-hydroxyacyl-[acyl-carrier protein]. Ultra-long-chain mono-unsaturated (3R)-3-hydroxyacyl-[acyl-carrier protein] + NADP+ <=> Ultra-long-chain mono-unsaturated 3-oxo-fatty acyl-[acyl-carrier protein] + NADPH + H+ (R13267, EC 1.1.1.-). Catalysed by meromycolic acid 3-oxoacyl-[acyl-carrier protein] reductase: MTP03_23380.
  Ultra-long-chain mono-unsaturated (3R)-3-hydroxyacyl-[acyl-carrier protein] <=> Ultra-long-chain mono-unsaturated trans-2-enoyl-[acyl-carrier protein]. Ultra-long-chain mono-unsaturated (3R)-3-hydroxyacyl-[acyl-carrier protein] <=> Ultra-long-chain mono-unsaturated trans-2-enoyl-[acyl-carrier protein] + H2O (R13268, EC 4.2.1.-). Catalysed by meromycolic acid (3R)-3-hydroxyacyl-[acyl-carrier protein] dehydratase HadB: hadB (MTP03_06310).
  Ultra-long-chain mono-unsaturated trans-2-enoyl-[acyl-carrier protein] <=> Ultra-long-chain mono-unsaturated acyl-[acyl-carrier protein]. Ultra-long-chain mono-unsaturated acyl-[acyl-carrier protein] + NAD+ <=> Ultra-long-chain mono-unsaturated trans-2-enoyl-[acyl-carrier protein] + NADH + H+ (R13269, EC 1.3.1.118). Catalysed by meromycolic acid enoyl-[acyl-carrier protein] reductase: MTP03_23390.
  Ultra-long-chain di-unsaturated 3-oxo-fatty acyl-[acyl-carrier protein] <=> Ultra-long-chain di-unsaturated (3R)-3-hydroxyacyl-[acyl-carrier protein]. Ultra-long-chain di-unsaturated (3R)-3-hydroxyacyl-[acyl-carrier protein] + NADP+ <=> Ultra-long-chain di-unsaturated 3-oxo-fatty acyl-[acyl-carrier protein] + NADPH + H+ (R13271, EC 1.1.1.-). Catalysed by meromycolic acid 3-oxoacyl-[acyl-carrier protein] reductase: MTP03_23380.
  Ultra-long-chain di-unsaturated (3R)-3-hydroxyacyl-[acyl-carrier protein] <=> Ultra-long-chain di-unsaturated trans-2-enoyl-[acyl-carrier protein]. Ultra-long-chain di-unsaturated (3R)-3-hydroxyacyl-[acyl-carrier protein] <=> Ultra-long-chain di-unsaturated trans-2-enoyl-[acyl-carrier protein] + H2O (R13272, EC 4.2.1.-). Catalysed by meromycolic acid (3R)-3-hydroxyacyl-[acyl-carrier protein] dehydratase HadB: hadB.
  Ultra-long-chain di-unsaturated trans-2-enoyl-[acyl-carrier protein] <=> Ultra-long-chain di-unsaturated acyl-[acyl-carrier protein]. Ultra-long-chain di-unsaturated acyl-[acyl-carrier protein] + NAD+ <=> Ultra-long-chain di-unsaturated trans-2-enoyl-[acyl-carrier protein] + NADH + H+ (R13273, EC 1.3.1.118). Catalysed by meromycolic acid enoyl-[acyl-carrier protein] reductase: MTP03_23390.
  Acetyl-CoA <=> Malonyl-CoA. ATP + Acetyl-CoA + HCO3- <=> ADP + Orthophosphate + Malonyl-CoA (R00742, EC 6.4.1.2). Catalysed by acetyl-CoA/propionyl-CoA/long-chain acyl-CoA carboxylase, biotin carboxylase, biotin carboxyl carrier protein: MTP03_36840; acetyl-CoA/propionyl-CoA carboxylase carboxyl transferase subunit: MTP03_21010.
  Acetaldehyde <=> Acetate. Acetaldehyde + NAD+ + H2O <=> Acetate + NADH + H+ (R00710, EC 1.2.1.3). Catalysed by aldehyde dehydrogenase (NAD+): MTP03_07050, MTP03_07180, MTP03_14530, MTP03_14610, MTP03_41680.
  Acetate <=> Acetyl-CoA. ATP + Acetate + CoA <=> AMP + Diphosphate + Acetyl-CoA (R00235, EC 6.2.1.1). Catalysed by acetyl-CoA synthetase: acs_1 (MTP03_06880), acs_2 (MTP03_11650), acsA (MTP03_43950).
  Propanoyl-CoA + Acetyl-CoA <=> 2-Methylacetoacetyl-CoA. Propanoyl-CoA + Acetyl-CoA <=> CoA + 2-Methylacetoacetyl-CoA (R00927, EC 2.3.1.16). Catalysed by acetyl-CoA acyltransferase: atoB_2, atoB_3.
  cis-beta-D-Glucosyl-2-hydroxycinnamate <=> cis-2-Hydroxycinnamate. cis-beta-D-Glucosyl-2-hydroxycinnamate + H2O <=> cis-2-Hydroxycinnamate + D-Glucose (R04998, EC 3.2.1.21). Catalysed by beta-glucosidase: MTP03_16870.
  Acetaldehyde <=> Acetate. Acetaldehyde + NADP+ + H2O <=> Acetate + NADPH + H+ (R00711, EC 1.2.1.5, 1.2.1.-). Catalysed by aldehyde dehydrogenase (NAD(P)+): MTP03_40950; aldehyde dehydrogenase: MTP03_45640.
  Malonyl-CoA <=> Dodecanoyl-[acyl-carrier protein]. Malonyl-CoA + Acetyl-CoA <=> Dodecanoyl-[acyl-carrier protein] (R11671). Catalysed by 3-oxoacyl-[acyl-carrier protein] reductase: MTP03_03190, MTP03_04380, MTP03_06830, MTP03_14680, MTP03_14690, fabG-2 (MTP03_34930), fabG_4 (MTP03_43160), MTP03_44770; [acyl-carrier-protein] S-malonyltransferase: fabD.
  Pyruvate <=> Phosphoenolpyruvate. ATP + Pyruvate <=> ADP + Phosphoenolpyruvate (R00200, EC 2.7.1.40). Catalysed by pyruvate kinase: MTP03_11720, pyk (MTP03_27890).
  Pyruvate <=> Acetyl-CoA. Pyruvate + CoA + NAD+ <=> Acetyl-CoA + CO2 + NADH + H+ (R00209, EC 1.2.1.104). Catalysed by pyruvate dehydrogenase E1 component: aceE (MTP03_31240); dihydrolipoyl dehydrogenase: MTP03_41340.
  Oxaloacetate <=> Phosphoenolpyruvate. GTP + Oxaloacetate <=> GDP + Phosphoenolpyruvate + CO2 (R00431, EC 4.1.1.32). Catalysed by phosphoenolpyruvate carboxykinase (GTP): pckG (MTP03_02680).
  Oxaloacetate <=> Phosphoenolpyruvate. ITP + Oxaloacetate <=> IDP + Phosphoenolpyruvate + CO2 (R00726, EC 4.1.1.32). Catalysed by phosphoenolpyruvate carboxykinase (GTP): pckG.
  Sinapyl alcohol <=> Syringyl lignin (R03919, EC 1.11.1.21). Catalysed by catalase-peroxidase: MTP03_25390.
  Dopamine <=> 3,4-Dihydroxyphenylacetaldehyde. Dopamine + H2O + Oxygen <=> 3,4-Dihydroxyphenylacetaldehyde + Ammonia + Hydrogen peroxide (R04300, EC 1.4.3.4). Catalysed by monoamine oxidase: MTP03_00880, MTP03_00890.
  L-Tyrosine <=> 3-(4-Hydroxyphenyl)pyruvate. L-Tyrosine + 2-Oxoglutarate <=> 3-(4-Hydroxyphenyl)pyruvate + L-Glutamate (R00734, EC 2.6.1.9). Catalysed by histidinol-phosphate aminotransferase: MTP03_22530, MTP03_22540, pat.
  Coniferyl alcohol <=> Guaiacyl lignin (R02596, EC 1.11.1.21). Catalysed by catalase-peroxidase: MTP03_25390.
  4-Coumaryl alcohol <=> p-Hydroxyphenyl lignin (R04007, EC 1.11.1.21). Catalysed by catalase-peroxidase: MTP03_25390.
  all-trans-Neurosporene <=> beta-Zeacarotene (R04801, EC 5.5.1.19). Catalysed by lycopene beta-cyclase: MTP03_27950.
  Isopentenyl diphosphate + Geranyl diphosphate <=> 2-cis,6-trans-Farnesyl diphosphate. Geranyl diphosphate + Isopentenyl diphosphate <=> 2-cis,6-trans-Farnesyl diphosphate + Diphosphate (R08528, EC 2.5.1.68). Catalysed by short-chain Z-isoprenyl diphosphate synthase: MTP03_10810.
  Dimethylallyl diphosphate <=> tRNA containing 6-isopentenyladenosine. Dimethylallyl diphosphate + tRNA adenine <=> Diphosphate + tRNA containing 6-isopentenyladenosine (R01122, EC 2.5.1.75). Catalysed by tRNA dimethylallyltransferase: miaA (MTP03_19890).
  Dimethylallyl diphosphate <=> 1-Hydroxy-2-methyl-2-butenyl 4-diphosphate. Dimethylallyl diphosphate + 2 Oxidized ferredoxin + H2O <=> 1-Hydroxy-2-methyl-2-butenyl 4-diphosphate + 2 Reduced ferredoxin + 2 H+ (R08210, EC 1.17.7.4). Catalysed by 4-hydroxy-3-methylbut-2-en-1-yl diphosphate reductase: ispH.
  Menaquinone <=> Menaquinol. Menaquinone + H+ + NADH <=> Menaquinol + NAD+ (R02964, EC 1.6.5.2). Catalysed by NAD(P)H dehydrogenase (quinone): MTP03_26320.
  Isochorismate <=> (2S,3S)-2,3-Dihydro-2,3-dihydroxybenzoate. Isochorismate + H2O <=> (2S,3S)-2,3-Dihydro-2,3-dihydroxybenzoate + Pyruvate (R03037, EC 3.3.2.1). Catalysed by bifunctional isochorismate lyase / aryl carrier protein: MTP03_41460.
  2,3-Dihydroxybenzoate <=> Enterochelin. 6 ATP + 3 2,3-Dihydroxybenzoate + 3 L-Serine <=> Enterochelin + 6 AMP + 6 Diphosphate (R07644, EC 6.3.2.14). Catalysed by bifunctional isochorismate lyase / aryl carrier protein: MTP03_41460; 2,3-dihydroxybenzoate---[aryl-carrier protein] ligase: MTP03_41480.
  Phylloquinol <=> Phylloquinone. Phylloquinone + NADH + H+ <=> Phylloquinol + NAD+ (R03816, EC 1.6.5.2). Catalysed by NAD(P)H dehydrogenase (quinone): MTP03_26320.
  Diacetyl <=> (S)-Acetoin. Diacetyl + NADH + H+ <=> (S)-Acetoin + NAD+ (R09078, EC 1.1.1.304). Catalysed by meso-butanediol dehydrogenase / (S,S)-butanediol dehydrogenase / diacetyl reductase: MTP03_26820.
  L-Valine <=> 3-Methyl-2-oxobutanoic acid. L-Valine + Pyruvate <=> 3-Methyl-2-oxobutanoic acid + L-Alanine (R01215, EC 2.6.1.66). Catalysed by alanine-synthesizing transaminase: MTP03_03480, MTP03_17300.
  2-Oxoglutarate <=> Succinyl-CoA. 2-Oxoglutarate + CoA + NAD+ <=> Succinyl-CoA + CO2 + NADH + H+ (R08549, EC 1.2.1.105). Catalysed by dihydrolipoyl dehydrogenase: MTP03_41340; multifunctional 2-oxoglutarate metabolism enzyme: MTP03_12660.
  L-Glutamate <=> 2-Oxoglutarate. 2 L-Glutamate + NADP+ <=> L-Glutamine + 2-Oxoglutarate + NADPH + H+ (R00114, EC 1.4.1.13). Catalysed by glutamate synthase (NADPH) large chain: MTP03_00940; glutamate synthase (NADPH) small chain: gltD (MTP03_00950).
  L-Glutamate <=> L-Glutamyl 5-phosphate. ATP + L-Glutamate <=> ADP + L-Glutamyl 5-phosphate (R00239, EC 2.7.2.11). Catalysed by glutamate 5-kinase: proB (MTP03_16800).
  L-Glutamate <=> N-Acetyl-L-glutamate. Acetyl-CoA + L-Glutamate <=> CoA + N-Acetyl-L-glutamate (R00259, EC 2.3.1.1). Catalysed by amino-acid N-acetyltransferase: MTP03_19590; N-acetylglutamate synthase: MTP03_42040.
  N-Acetyl-L-glutamate <=> N-Acetyl-L-glutamate 5-phosphate. ATP + N-Acetyl-L-glutamate <=> ADP + N-Acetyl-L-glutamate 5-phosphate (R02649, EC 2.7.2.8). Catalysed by acetylglutamate kinase: argB (MTP03_26770).
  L-Glutamate + L-Aspartate 4-semialdehyde <=> 2-Oxoglutarate + L-2,4-Diaminobutanoate (R06977, EC 2.6.1.76). Catalysed by diaminobutyrate-2-oxoglutarate transaminase: MTP03_17120, MTP03_46310.
  Coproporphyrinogen III <=> Coproporphyrin III. Coproporphyrinogen III + 3 Oxygen <=> Coproporphyrin III + 3 Hydrogen peroxide (R04178, EC 1.3.3.15). Catalysed by protoporphyrinogen/coproporphyrinogen III oxidase: hemY.
  Protoporphyrin <=> Magnesium protoporphyrin. ATP + Protoporphyrin + Magnesium cation + H2O <=> ADP + Orthophosphate + Magnesium protoporphyrin + 2 H+ (R03877, EC 6.6.1.1). Catalysed by magnesium chelatase subunit D: MTP03_18610; magnesium chelatase subunit I: MTP03_08810.
  Heme <=> Heme O. Heme + H2O + trans,trans-Farnesyl diphosphate <=> Heme O + Diphosphate (R07411, EC 2.5.1.141). Catalysed by heme o synthase: MTP03_28420.
  Heme O <=> Heme A. Heme O + H2O + 2 Acceptor <=> Heme A + 2 Reduced acceptor (R07412, EC 1.17.99.9). Catalysed by heme a synthase: MTP03_28360.
  Heme <=> Biliverdin-IX-delta. Heme + 3 Reduced acceptor + 3 Oxygen <=> Biliverdin-IX-delta + CO + Fe2+ + 3 Acceptor + 3 H2O (R11816, EC 1.14.99.58). Catalysed by heme oxygenase (biliverdin-IX-beta and delta-forming): MTP03_08030.
  3-Phospho-D-glycerate <=> 3-Phospho-D-glyceroyl phosphate. ATP + 3-Phospho-D-glycerate <=> ADP + 3-Phospho-D-glyceroyl phosphate (R01512, EC 2.7.2.3). Catalysed by phosphoglycerate kinase: pgk (MTP03_28610).
  3-Phospho-D-glycerate <=> 3-Phosphonooxypyruvate. 3-Phospho-D-glycerate + NAD+ <=> 3-Phosphonooxypyruvate + NADH + H+ (R01513, EC 1.1.1.95). Catalysed by D-3-phosphoglycerate dehydrogenase / 2-oxoglutarate reductase: serA (MTP03_33250).
  L-Serine <=> Pyruvate. L-Serine <=> Pyruvate + Ammonia (R00220, EC 4.3.1.17, 4.3.1.19). Catalysed by L-serine dehydratase: sdaA (MTP03_02230); threonine dehydratase: ilvA (MTP03_22120).
  L-Serine <=> O-Phospho-L-serine. O-Phospho-L-serine + H2O <=> L-Serine + Orthophosphate (R00582, EC 3.1.3.3). Catalysed by phosphoserine phosphatase: serB (MTP03_34410).
  O-Phospho-L-serine <=> 3-Phosphonooxypyruvate. O-Phospho-L-serine + 2-Oxoglutarate <=> 3-Phosphonooxypyruvate + L-Glutamate (R04173, EC 2.6.1.52). Catalysed by phosphoserine aminotransferase: serC (MTP03_07930).
  L-Serine <=> L-Cysteine. L-Serine + Hydrogen sulfide <=> L-Cysteine + H2O (R00891, EC 4.2.1.22). Catalysed by cystathionine beta-synthase: MTP03_10570.
  L-Serine <=> L-Cystathionine. L-Serine + L-Homocysteine <=> L-Cystathionine + H2O (R01290, EC 4.2.1.22). Catalysed by cystathionine beta-synthase: MTP03_10570.
  2-(2'-Methylthio)ethylmalic acid <=> 3-(2'-Methylthio)ethylmalic acid (R08620, EC 4.2.1.170). Catalysed by 3-isopropylmalate/(R)-2-methylmalate dehydratase large subunit: leuC.
  2-Oxo-5-methylthiopentanoic acid <=> Homomethionine. 2-Oxo-5-methylthiopentanoic acid + L-Amino acid <=> Homomethionine + 2-Oxo acid (R08622, EC 2.6.1.-). Catalysed by branched-chain amino acid aminotransferase: MTP03_30660.
  L-Homocysteine <=> L-Methionine. 5-Methyltetrahydropteroyltri-L-glutamate + L-Homocysteine <=> Tetrahydropteroyltri-L-glutamate + L-Methionine (R04405, EC 2.1.1.14). Catalysed by 5-methyltetrahydropteroyltriglutamate--homocysteine methyltransferase: MTP03_37870.
  D-Glycerate <=> 2-Phospho-D-glycerate. D-Glycerate + ATP <=> 2-Phospho-D-glycerate + ADP (R08572, EC 2.7.1.165). Catalysed by glycerate 2-kinase: glxK (MTP03_13550).
  2-Phospho-D-glycerate <=> Phosphoenolpyruvate. 2-Phospho-D-glycerate <=> Phosphoenolpyruvate + H2O (R00658, EC 4.2.1.11). Catalysed by enolase 1/2/3: eno_1 (MTP03_10390), eno_2 (MTP03_37050).
  2-Phospho-D-glycerate <=> 3-Phospho-D-glycerate (R01518, EC 5.4.2.11). Catalysed by 2,3-bisphosphoglycerate-dependent phosphoglycerate mutase: gpmA (MTP03_05430).
  Ammonia <=> L-Glutamine. L-Glutamine + H2O <=> L-Glutamate + Ammonia (R00256, EC 3.5.1.2, 6.3.5.5). Catalysed by glutaminase: MTP03_03370; carbamoyl-phosphate synthase large subunit: carB; carbamoyl-phosphate synthase small subunit: carA; phosphoribosylformylglycinamidine synthase subunit PurQ / glutaminase: purL_2 (MTP03_40710).
  L-Proline <=> (S)-1-Pyrroline-5-carboxylate. L-Proline + NAD+ <=> (S)-1-Pyrroline-5-carboxylate + NADH + H+ (R01248, EC 1.5.1.2). Catalysed by pyrroline-5-carboxylate reductase: proC (MTP03_05530).
  L-Proline <=> (S)-1-Pyrroline-5-carboxylate. L-Proline + NADP+ <=> (S)-1-Pyrroline-5-carboxylate + NADPH + H+ (R01251, EC 1.5.1.2). Catalysed by pyrroline-5-carboxylate reductase: proC.
  L-Proline <=> (S)-1-Pyrroline-5-carboxylate. L-Proline + Quinone <=> (S)-1-Pyrroline-5-carboxylate + Hydroquinone (R01253, EC 1.5.5.2). Catalysed by RHH-type transcriptional regulator, proline utilization regulon repressor / proline dehydrogenase / delta 1-pyrroline-5-carboxylate dehydrogenase: MTP03_47940.
  ATP + Glycerol <=> ADP + sn-Glycerol 3-phosphate (R00847, EC 2.7.1.30). Catalysed by glycerol kinase: glpK (MTP03_37030).
  Links sn-Glycerol 3-phosphate and Glycerol. sn-Glycerol 3-phosphate + H2O <=> Glycerol + Orthophosphate (R00841, EC 3.1.3.21). Catalysed by glycerol-1-phosphatase: MTP03_26600.
  ATP + Glycerone <=> ADP + Glycerone phosphate (R01011, EC 2.7.1.29). Catalysed by triose/dihydroxyacetone kinase / FAD-AMP lyase (cyclizing): MTP03_07220.
  Links D-Glyceraldehyde and D-Glycerate. D-Glyceraldehyde + NAD+ + H2O <=> D-Glycerate + NADH + H+ (R01752, EC 1.2.1.3). Catalysed by aldehyde dehydrogenase (NAD+): MTP03_07050, MTP03_07180, MTP03_14530, MTP03_14610, MTP03_41680.
  Links Triacylglycerol and 1,2-Diacyl-sn-glycerol. Triacylglycerol + H2O <=> 1,2-Diacyl-sn-glycerol + Fatty acid (R02250, EC 3.1.1.3). Catalysed by triacylglycerol lipase: MTP03_35120.
  CDP-diacylglycerol <=> Phosphatidylserine. CDP-diacylglycerol + L-Serine <=> CMP + Phosphatidylserine (R01800, EC 2.7.8.8). Catalysed by CDP-diacylglycerol---serine O-phosphatidyltransferase: MTP03_41820.
  Phosphatidylserine <=> Phosphatidylethanolamine. Phosphatidylserine <=> Phosphatidylethanolamine + CO2 (R02055, EC 4.1.1.65). Catalysed by phosphatidylserine decarboxylase: psd (MTP03_41810).
  Phosphatidate <=> CDP-diacylglycerol. CTP + Phosphatidate <=> Diphosphate + CDP-diacylglycerol (R01799, EC 2.7.7.41). Catalysed by phosphatidate cytidylyltransferase: cdsA (MTP03_18300).
  Phosphatidate <=> 1-Acyl-sn-glycerol 3-phosphate. Phosphatidate + CoA <=> 1-Acyl-sn-glycerol 3-phosphate + Acyl-CoA (R02241, EC 2.3.1.51). Catalysed by 1-acyl-sn-glycerol-3-phosphate acyltransferase: MTP03_22510, MTP03_30200, MTP03_36260.
  Links Triacylglycerol and 1,2-Diacyl-sn-glycerol. Triacylglycerol + CoA <=> 1,2-Diacyl-sn-glycerol + Acyl-CoA (R02251, EC 2.3.1.20). Catalysed by wax synthase / diacylglycerol O-acyltransferase: MTP03_05780, MTP03_21280, MTP03_36240; diacylglycerol O-acyltransferase / trehalose O-mycolyltransferase / mycolyltransferase Ag85: MTP03_01820, MTP03_01830.
  ADP <=> ATP. ATP + NDP <=> ADP + Nucleoside triphosphate (R00331, EC 2.7.4.6). Catalysed by nucleoside-diphosphate kinase: ndk (MTP03_16740).
  L-Glutamate 5-semialdehyde <=> L-Glutamyl 5-phosphate. L-Glutamate 5-semialdehyde + Orthophosphate + NADP+ <=> L-Glutamyl 5-phosphate + NADPH + H+ (R03313, EC 1.2.1.41). Catalysed by glutamate-5-semialdehyde dehydrogenase: proA (MTP03_32530).
  N-Acetyl-L-glutamate 5-semialdehyde <=> N-Acetyl-L-glutamate 5-phosphate. N-Acetyl-L-glutamate 5-semialdehyde + Orthophosphate + NADP+ <=> N-Acetyl-L-glutamate 5-phosphate + NADPH + H+ (R03443, EC 1.2.1.38). Catalysed by N-acetyl-gamma-glutamyl-phosphate reductase: argC (MTP03_26790).
  sn-Glycerol 3-phosphate <=> Glycerone phosphate. sn-Glycerol 3-phosphate + NAD+ <=> Glycerone phosphate + NADH + H+ (R00842, EC 1.1.1.94). Catalysed by glycerol-3-phosphate dehydrogenase (NAD(P)+): gpsA (MTP03_32750).
  sn-Glycerol 3-phosphate <=> Glycerone phosphate. sn-Glycerol 3-phosphate + NADP+ <=> Glycerone phosphate + NADPH + H+ (R00844, EC 1.1.1.94). Catalysed by glycerol-3-phosphate dehydrogenase (NAD(P)+): gpsA.
  sn-Glycerol 3-phosphate <=> Glycerone phosphate. sn-Glycerol 3-phosphate + FAD <=> Glycerone phosphate + FADH2 (R00848, EC 1.1.5.3). Catalysed by glycerol-3-phosphate dehydrogenase: MTP03_21650, glpD2 (MTP03_37020).
  D-Ribulose 5-phosphate <=> D-Xylulose 5-phosphate (R01529, EC 5.1.3.1). Catalysed by ribulose-phosphate 3-epimerase: MTP03_29090.
  2-Polyprenyl-6-methoxy-1,4-benzoquinone <=> 2-Polyprenyl-3-methyl-6-methoxy-1,4-benzoquinone. 2-Polyprenyl-6-methoxy-1,4-benzoquinone + S-Adenosyl-L-methionine <=> 2-Polyprenyl-3-methyl-6-methoxy-1,4-benzoquinone + S-Adenosyl-L-homocysteine (R08774). Catalysed by demethylmenaquinone methyltransferase / 2-methoxy-6-polyprenyl-1,4-benzoquinol methylase: MTP03_06230.
  D-Fructose 6-phosphate <=> D-Fructose 1,6-bisphosphate. ATP + D-Fructose 6-phosphate <=> ADP + D-Fructose 1,6-bisphosphate (R00756, EC 2.7.1.11). Catalysed by ATP-dependent phosphofructokinase / diphosphate-dependent phosphofructokinase: pfkA_1 (MTP03_33440), pfkA_2 (MTP03_37090).
  D-Fructose 1,6-bisphosphate <=> Glycerone phosphate + D-Glyceraldehyde 3-phosphate (R01068, EC 4.1.2.13). Catalysed by fructose-bisphosphate aldolase, class II: MTP03_04220, MTP03_37070.
  D-Glyceraldehyde 3-phosphate <=> Glycerone phosphate (R01015, EC 5.3.1.1). Catalysed by triosephosphate isomerase (TIM): tpiA (MTP03_28600).
  D-Glyceraldehyde 3-phosphate <=> 3-Phospho-D-glyceroyl phosphate. D-Glyceraldehyde 3-phosphate + Orthophosphate + NAD+ <=> 3-Phospho-D-glyceroyl phosphate + NADH + H+ (R01061, EC 1.2.1.12). Catalysed by glyceraldehyde 3-phosphate dehydrogenase (phosphorylating): MTP03_11730, MTP03_28620, MTP03_31540, MTP03_37060.

The pathway described above: Biosynthesis of secondary metabolites - Tsukamurella sp. PLM1
KEGG pathway tsd01110
